Lactobacillus plantarum strain HFC8 (Tjmoutinho/Lactobacillus): Galactose metabolism
Organism: Lactiplantibacillus plantarum
13 reactions and 16 genes.
The model file names no subsystems; reactions are grouped by the subsystem or pathway that their identifiers have in BiGG, VMH, KEGG or MetaCyc, so a group may be only a fragment of its pathway.

reaction | equation | compartment | EC | gene rule | PMID
rxn02316_c: UTP:D-Tagatose 6-phosphate 1-phosphotransferase | UTP + D-Tagatose 6-phosphate <=> UDP + H+ + D-Tagatose 1,6-biphosphate | cytosol | 2.7.1.11 | 1590_._154_._peg_._2685 or 1590_._154_._peg_._2920 | -
rxn02315_c: CTP:D-Tagatose 6-phosphate 1-phosphotransferase | CTP + D-Tagatose 6-phosphate <=> H+ + CDP + D-Tagatose 1,6-biphosphate | cytosol | 2.7.1.11 | 1590_._154_._peg_._2685 or 1590_._154_._peg_._2920 | -
rxn02314_c: ATP:D-tagatose-6-phosphate 1-phosphotransferase | ATP + D-Tagatose 6-phosphate <=> ADP + H+ + D-Tagatose 1,6-biphosphate | cytosol | 2.7.1.11, 2.7.1.144, 2.7.1.56 | 1590_._154_._peg_._592 or 1590_._154_._peg_._410 or (1590_._154_._peg_._2685 or 1590_._154_._peg_._2920) or 1590_._154_._peg_._1749 | -
rxn02317_c: ITP:D-Tagatose 6-phosphate 1-phosphotransferase | ITP + D-Tagatose 6-phosphate <=> H+ + IDP + D-Tagatose 1,6-biphosphate | cytosol | 2.7.1.11 | 1590_._154_._peg_._2685 or 1590_._154_._peg_._2920 | -
rxn00214_c: UDPglucose 4-epimerase | UDP-glucose <=> UDP-galactose | cytosol | 5.1.3.2 | 1590_._154_._peg_._1748 or 1590_._154_._peg_._2405 or 1590_._154_._peg_._601 | -
rxn00355_c: UTP:alpha-D-galactose-1-phosphate uridylyltransferase | UTP + D-Galactose 1-phosphate <=> PPi + UDP-galactose | cytosol | 2.7.7.10 | 1590_._154_._peg_._1747 or 1590_._154_._peg_._324 | -
rxn02596_c: a-galactosidase (stachyose) | H2O + Stachyose => Galactose + Melitose | cytosol | 3.2.1.22 | 1590_._154_._peg_._1752 or 1590_._154_._peg_._2003 | -
rxn00817_c: melibiose galactohydrolase | H2O + Melibiose <=> D-Glucose + Galactose | cytosol | 3.2.1.22 | 1590_._154_._peg_._1752 or 1590_._154_._peg_._2003 | -
rxn00808_c: ATP:D-galactose 1-phosphotransferase | ATP + Galactose <=> ADP + H+ + D-Galactose 1-phosphate | cytosol | 2.7.1.6 | 1590_._154_._peg_._1749 | -
rxn00818_c: Raffinose galactohydrolase | H2O + Melitose => Sucrose + Galactose | cytosol | 3.2.1.22 | 1590_._154_._peg_._1752 or 1590_._154_._peg_._2003 | -
rxn00575_c: sucrose glucohydrolase | H2O + Sucrose => D-Glucose + D-Fructose | cytosol | 3.2.1.10, 3.2.1.20, 3.2.1.48 | 1590_._154_._peg_._1992 or 1590_._154_._peg_._2007 or 1590_._154_._peg_._2011 | -
rxn00783_c: 2-dehydro-3-deoxy-D-galactonate-6-phosphate D-glyceraldehyde-3-phosphate-lyase (pyruvate-forming) | 2-Dehydro-3-deoxy-D-galactonate 6-phosphate <=> Pyruvate + Glyceraldehyde3-phosphate | cytosol | 4.1.2.21, 4.1.2.55 | 1590_._154_._peg_._1606 | -
rxn03838_c: rxn03838 | H2O + Manninotriose => Galactose + Melibiose | cytosol | 3.2.1.22 | 1590_._154_._peg_._1752 or 1590_._154_._peg_._2003 | -

Genes: 1590_._154_._peg_._2685, 1590_._154_._peg_._2920, 1590_._154_._peg_._592, 1590_._154_._peg_._410, 1590_._154_._peg_._1749, 1590_._154_._peg_._1748, 1590_._154_._peg_._2405, 1590_._154_._peg_._601, 1590_._154_._peg_._1992, 1590_._154_._peg_._2007, 1590_._154_._peg_._2011, 1590_._154_._peg_._1752, 1590_._154_._peg_._2003, 1590_._154_._peg_._1747, 1590_._154_._peg_._324, 1590_._154_._peg_._1606